# Cardiolipin Biosynthesis CL(12:0/i-17:0/i-17:0/i-17:0) (SMP0268889)

Organism: Mus musculus
Category: Metabolite Pathway / Metabolic

## Description
Cardiolipin (CL) is an important component of the inner mitochondrial membrane where it constitutes about 20% of the total lipid composition. It is essential for the optimal function of numerous enzymes that are involved in mitochondrial energy metabolism (Wikipedia). Cardiolipin biosynthesis occurs mainly in the mitochondria, but there also exists an alternative synthesis route for CDP-diacylglycerol that takes place in the endoplasmic reticulum. This second route may supplement this pathway. All membrane-localized enzymes are coloured dark green in the image. First, dihydroxyacetone phosphate (or glycerone phosphate) from glycolysis is used by the cytosolic enzyme glycerol-3-phosphate dehydrogenase [NAD(+)] to synthesize sn-glycerol 3-phosphate. Second, the mitochondrial outer membrane enzyme glycerol-3-phosphate acyltransferase esterifies an acyl-group to the sn-1 position of sn-glycerol 3-phosphate to form 1-acyl-sn-glycerol 3-phosphate (lysophosphatidic acid or LPA). Third, the enzyme 1-acyl-sn-glycerol-3-phosphate acyltransferase converts LPA into phosphatidic acid (PA or 1,2-diacyl-sn-glycerol 3-phosphate) by esterifying an acyl-group to the sn-2 position of the glycerol backbone. PA is then transferred to the inner mitochondrial membrane to continue cardiolipin synthesis. Fourth, magnesium-dependent phosphatidate cytidylyltransferase catalyzes the conversion of PA into CDP-diacylglycerol. Fifth, CDP-diacylglycerol--glycerol-3-phosphate 3-phosphatidyltransferase synthesizes phosphatidylglycerophosphate (PGP). Sixth, phosphatidylglycerophosphatase and protein-tyrosine phosphatase dephosphorylates PGP to form phosphatidylglycerol (PG). Last, cardiolipin synthase catalyzes the synthesis of cardiolipin by transferring a phosphatidyl group from a second CDP-diacylglycerol to PG. It requires a divalent metal cation cofactor.

## References
PMID 3027100, PMID 3755721, PMID 3015943, PMID 1721057, PMID 16682971, PMID 16141072